Citrate cycle (TCA cycle) - Escherichia coli O157:H7 TW14359 (EHEC)
KEGG pathway etw00020
Organism: Escherichia coli O157:H7 TW14359 (EHEC) (Prokaryotes > Bacteria > Enterobacteria > Escherichia)
Derived from the reference map by orthology, which does not show that the pathway is active here.
Class: Metabolism > Carbohydrate metabolism

The citrate cycle (TCA cycle, Krebs cycle) is an important aerobic pathway for the final steps of the oxidation of carbohydrates and fatty acids. The cycle starts with acetyl-CoA, the activated form of acetate, derived from glycolysis and pyruvate oxidation for carbohydrates and from beta oxidation of fatty acids. The two-carbon acetyl group in acetyl-CoA is transferred to the four-carbon compound of oxaloacetate to form the six-carbon compound of citrate. In a series of reactions two carbons in citrate are oxidized to CO2 and the reaction pathway supplies NADH for use in the oxidative phosphorylation and other metabolic processes. The pathway also supplies important precursor metabolites including 2-oxoglutarate. At the end of the cycle the remaining four-carbon part is transformed back to oxaloacetate. According to the genome sequence data, many organisms seem to lack genes for the full cycle, but contain genes for specific segments.

Citrate cycle (TCA cycle, Krebs cycle) (module M00009, complete in this genome)
1) Acetyl-CoA + Oxaloacetate <=> Citrate. Citrate + CoA <=> Acetyl-CoA + H2O + Oxaloacetate (R00351, EC 2.3.3.1, 2.3.3.5). Catalysed by citrate synthase: gltA (ECSP_0762); 2-methylcitrate synthase: prpC (ECSP_0394).
2) Citrate <=> Isocitrate. Citrate <=> cis-Aconitate + H2O (R01325, EC 4.2.1.3). Catalysed by aconitate hydratase 2 / 2-methylisocitrate dehydratase: acnB (ECSP_0119); aconitate hydratase A / 2-methylisocitrate dehydratase: acnA (ECSP_1796). Then: Isocitrate <=> cis-Aconitate + H2O (R01900, EC 4.2.1.3). Catalysed by aconitate hydratase 2 / 2-methylisocitrate dehydratase: acnB; aconitate hydratase A / 2-methylisocitrate dehydratase: acnA. Alternatively: Citrate <=> Isocitrate (R01324, EC 4.2.1.3). Catalysed by aconitate hydratase 2 / 2-methylisocitrate dehydratase: acnB; aconitate hydratase A / 2-methylisocitrate dehydratase: acnA.
3) Isocitrate => 2-Oxoglutarate. Isocitrate + NADP+ <=> Oxalosuccinate + NADPH + H+ (R01899, EC 1.1.1.42). Catalysed by isocitrate dehydrogenase: icd (ECSP_1516). Then: Oxalosuccinate <=> 2-Oxoglutarate + CO2 (R00268, EC 1.1.1.42). Catalysed by isocitrate dehydrogenase: icd. Alternatively: Isocitrate + NADP+ <=> 2-Oxoglutarate + CO2 + NADPH + H+ (R00267, EC 1.1.1.42). Catalysed by isocitrate dehydrogenase: icd.
4) 2-Oxoglutarate + Enzyme N6-(lipoyl)lysine => [Dihydrolipoyllysine-residue succinyltransferase] S-succinyldihydrolipoyllysine. 2-Oxoglutarate + Thiamin diphosphate <=> 3-Carboxy-1-hydroxypropyl-ThPP + CO2 (R00621, EC 1.2.4.2). Catalysed by 2-oxoglutarate dehydrogenase E1 component: sucA (ECSP_0768). Then: 3-Carboxy-1-hydroxypropyl-ThPP + Enzyme N6-(lipoyl)lysine <=> [Dihydrolipoyllysine-residue succinyltransferase] S-succinyldihydrolipoyllysine + Thiamin diphosphate (R03316, EC 1.2.4.2). Catalysed by 2-oxoglutarate dehydrogenase E1 component: sucA. Alternatively: 2-Oxoglutarate + Enzyme N6-(lipoyl)lysine <=> [Dihydrolipoyllysine-residue succinyltransferase] S-succinyldihydrolipoyllysine + CO2 (R01700, EC 1.2.4.2). Catalysed by 2-oxoglutarate dehydrogenase E1 component: sucA.
5) [Dihydrolipoyllysine-residue succinyltransferase] S-succinyldihydrolipoyllysine <=> Succinyl-CoA + Enzyme N6-(dihydrolipoyl)lysine. Succinyl-CoA + Enzyme N6-(dihydrolipoyl)lysine <=> CoA + [Dihydrolipoyllysine-residue succinyltransferase] S-succinyldihydrolipoyllysine (R02570, EC 2.3.1.61). Catalysed by 2-oxoglutarate dehydrogenase E2 component (dihydrolipoamide succinyltransferase): sucB (ECSP_0769).
6) Enzyme N6-(dihydrolipoyl)lysine <=> Enzyme N6-(lipoyl)lysine. Enzyme N6-(dihydrolipoyl)lysine + NAD+ <=> Enzyme N6-(lipoyl)lysine + NADH + H+ (R07618, EC 1.8.1.4). Catalysed by dihydrolipoyl dehydrogenase: lpd (ECSP_0117).
7) Succinyl-CoA <=> Succinate. ATP + Succinate + CoA <=> ADP + Orthophosphate + Succinyl-CoA (R00405, EC 6.2.1.5). Catalysed by succinyl-CoA synthetase alpha subunit: sucD (ECSP_0771); succinyl-CoA synthetase beta subunit: sucC (ECSP_0770).
8) Succinate <=> Fumarate. Quinone + Succinate <=> Hydroquinone + Fumarate (R02164, EC 1.3.5.1). Catalysed by succinate dehydrogenase flavoprotein subunit: sdhA (ECSP_0765); succinate dehydrogenase iron-sulfur subunit: sdhB (ECSP_0766); succinate dehydrogenase cytochrome b subunit: sdhC (ECSP_0763); succinate dehydrogenase membrane anchor subunit: sdhD (ECSP_0764); succinate dehydrogenase flavoprotein subunit: frdA (ECSP_5256); succinate dehydrogenase iron-sulfur subunit: frdB (ECSP_5255); succinate dehydrogenase subunit C: frdC (ECSP_5254); succinate dehydrogenase subunit D: frdD (ECSP_5253).
9) Fumarate <=> (S)-Malate. (S)-Malate <=> Fumarate + H2O (R01082, EC 4.2.1.2). Catalysed by fumarate hydratase D: ydhZ (ECSP_2242); fumarate hydratase, class I: ECSP_0775, fumA (ECSP_2176), fumB (ECSP_5221); fumarate hydratase, class II: fumC (ECSP_2175); fumarate hydratase E: yggD (ECSP_3900).
10) (S)-Malate => Oxaloacetate. (S)-Malate + NAD+ <=> Oxaloacetate + NADH + H+ (R00342, EC 1.1.1.37). Catalysed by malate dehydrogenase: mdh (ECSP_4205). Alternatively: (S)-Malate + Quinone <=> Oxaloacetate + Hydroquinone (R00361, EC 1.1.5.4). Catalysed by malate dehydrogenase (quinone): mqo (ECSP_3089).

Pyruvate oxidation, pyruvate => acetyl-CoA (module M00307, complete in this genome)
1) Pyruvate + Thiamin diphosphate => 2-(alpha-Hydroxyethyl)thiamine diphosphate. Pyruvate + Thiamin diphosphate <=> 2-(alpha-Hydroxyethyl)thiamine diphosphate + CO2 (R00014, EC 1.2.4.1). Catalysed by pyruvate dehydrogenase E1 component: aceE (ECSP_0115).
2) 2-(alpha-Hydroxyethyl)thiamine diphosphate + Enzyme N6-(lipoyl)lysine <=> [Dihydrolipoyllysine-residue acetyltransferase] S-acetyldihydrolipoyllysine + Thiamin diphosphate (R03270, EC 1.2.4.1). Catalysed by pyruvate dehydrogenase E1 component: aceE.
3) [Dihydrolipoyllysine-residue acetyltransferase] S-acetyldihydrolipoyllysine <=> Acetyl-CoA + Enzyme N6-(dihydrolipoyl)lysine. Acetyl-CoA + Enzyme N6-(dihydrolipoyl)lysine <=> CoA + [Dihydrolipoyllysine-residue acetyltransferase] S-acetyldihydrolipoyllysine (R02569, EC 2.3.1.12). Catalysed by pyruvate dehydrogenase E2 component (dihydrolipoyllysine-residue acetyltransferase): aceF (ECSP_0116).
Alternative to steps 1-3: Pyruvate => Acetyl-CoA. Pyruvate + CoA + NAD+ <=> Acetyl-CoA + CO2 + NADH + H+ (R00209, EC 1.2.1.104). Catalysed by pyruvate dehydrogenase E1 component: aceE; dihydrolipoyl dehydrogenase: lpd; pyruvate dehydrogenase E2 component (dihydrolipoyllysine-residue acetyltransferase): aceF. Alternatively: 2 Reduced ferredoxin + Acetyl-CoA + CO2 + 2 H+ <=> 2 Oxidized ferredoxin + Pyruvate + CoA (R01196, EC 1.2.7.1). Catalysed by pyruvate-ferredoxin/flavodoxin oxidoreductase: ydbK (ECSP_1875). Alternatively: Pyruvate + CoA + Oxidized flavodoxin <=> Acetyl-CoA + CO2 + Reduced flavodoxin (R10866, EC 1.2.8.1). Catalysed by pyruvate-ferredoxin/flavodoxin oxidoreductase: ydbK.
4) Enzyme N6-(dihydrolipoyl)lysine <=> Enzyme N6-(lipoyl)lysine. Reaction R07618 (lpd), as in step 6 of module M00009.

Further reactions
Oxaloacetate => Phosphoenolpyruvate. ATP + Oxaloacetate <=> ADP + Phosphoenolpyruvate + CO2 (R00341, EC 4.1.1.49). Catalysed by phosphoenolpyruvate carboxykinase (ATP): pck (ECSP_4353).

Compounds on the reference map, across all species
Pyruvate; Acetyl-CoA; 2-Oxoglutarate; Oxaloacetate; Succinate; Thiamin diphosphate; Phosphoenolpyruvate; Succinyl-CoA; Fumarate; (S)-Malate; Citrate; Isocitrate; cis-Aconitate; 2-(alpha-Hydroxyethyl)thiamine diphosphate; Oxalosuccinate; 3-Carboxy-1-hydroxypropyl-ThPP; Enzyme N6-(lipoyl)lysine; Enzyme N6-(dihydrolipoyl)lysine; [Dihydrolipoyllysine-residue succinyltransferase] S-succinyldihydrolipoyllysine; [Dihydrolipoyllysine-residue acetyltransferase] S-acetyldihydrolipoyllysine

Modules complete in this genome
Citrate cycle, first carbon oxidation, oxaloacetate => 2-oxoglutarate (M00010)
Citrate cycle, second carbon oxidation, 2-oxoglutarate => oxaloacetate (M00011)
Gluconeogenesis, oxaloacetate => fructose-6P (M00003)
Citrate cycle (TCA cycle, Krebs cycle) (M00009)
Pyruvate oxidation, pyruvate => acetyl-CoA (M00307)
Methylcitrate cycle (M00982)

Related pathways
Glycolysis / Gluconeogenesis; Ascorbate and aldarate metabolism; Fatty acid biosynthesis; Fatty acid degradation; Oxidative phosphorylation; Arginine biosynthesis; Alanine, aspartate and glutamate metabolism; Valine, leucine and isoleucine degradation; Tyrosine metabolism; D-Amino acid metabolism; Glyoxylate and dicarboxylate metabolism
